Organism: Bos taurus
Category: Metabolic
Propagated by homology from PW037547

## Summary
A triglyceride (TG, triacylglycerol, TAG, or triacylglyceride) is an ester derived from glycerol and three fatty acids. Triglycerides are the main constituents of body fat in humans and other animals, as well as vegetable fat. They are also present in the blood to enable the bidirectional transference of adipose fat and blood glucose from the liver, and are a major component of human skin oils. (Wikipedia) De novo biosynthesis of triglycerides is also known as the phosphatidic acid pathway, and it is mainly associated with the liver and adipose tissue. All membrane-localized enzymes are coloured dark green in the image. First, dihydroxyacetone phosphate (or glycerone phosphate) from glycolysis is used by the cytosolic enzyme glycerol-3-phosphate dehydrogenase [NAD(+)] to synthesize sn-glycerol 3-phosphate. Second, the mitochondrial outer membrane enzyme glycerol-3-phosphate acyltransferase esterifies an acyl-group to the sn-1 position of sn-glycerol 3-phosphate to form 1-acyl-sn-glycerol 3-phosphate (lysophosphatidic acid or LPA). The next three steps are localized to the endoplasmic reticulum membrane. The enzyme 1-acyl-sn-glycerol-3-phosphate acyltransferase converts LPA into phosphatidic acid (1,2-diacyl-sn-glycerol 3-phosphate) by esterifying an acyl-group to the sn-2 position of the glycerol backbone. Next, magnesium-dependent phosphatidate phosphatase catalyzes the conversion of phosphatidic acid into diacylglycerol. Last, the enzyme diacylglycerol O-acyltransferase synthesizes triacylglycerol from diacylglycerol and a fatty acyl-CoA.

## Reactions among these elements
1. Dihydroxyacetone phosphate + NADH => Glycerol 3-phosphate + NAD; enzyme: Glycerol-3-phosphate dehydrogenase [NAD(+)], cytoplasmic (GPD1)
2. Docosanoyl-CoA + Glycerol 3-phosphate => Coenzyme A + LysoPA(22:0/0:0); enzyme: Glycerol-3-phosphate acyltransferase (GNPAT)
3. LysoPA(22:0/0:0) + Isoheptadecanoyl-CoA => Coenzyme A + PA(22:0/i-17:0); enzyme: 1-Acyl-sn-glycerol-3-phosphate acyltransferase (AGPAT1)
4. PA(22:0/i-17:0) + Water => DG(22:0/i-17:0/0:0) + Phosphate; enzyme: Phosphatidate phosphatase
5. DG(22:0/i-17:0/0:0) + Isohexadecanoyl-CoA => TG(22:0/i-17:0/i-16:0) + Coenzyme A; enzyme: Diacylglycerol O-acyltransferase

## Proteins
Glycerol-3-phosphate dehydrogenase [NAD(+)], cytoplasmic (GPD1, Q5EA88)

## Metabolites
Coenzyme A; DG(22:0/i-17:0/0:0); Dihydroxyacetone phosphate; Docosanoyl-CoA; Glycerol 3-phosphate; Hydrogen Ion; Isoheptadecanoyl-CoA; Isohexadecanoyl-CoA; LysoPA(22:0/0:0); NAD; NADH; PA(22:0/i-17:0); Phosphate; TG(22:0/i-17:0/i-16:0); Water

Pathway: De Novo Triacylglycerol Biosynthesis TG(22:0/i-17:0/i-16:0) (PW163225)